One subsystem of AGORA2 Escherichia coli H30, a genome-scale metabolic model of Escherichia coli H30, version 2.01: 15 reactions and 20 genes.

1. 3,4-Dihydroxy-2-butanone-4-phosphate synthase, EC 4.1.99.12
   D-ribulose 5-phosphate(2-) -> 3,4-dihydroxy-2-butanone 4-phosphate + Formate + proton  (cytosol)
   Genes: 869673.3.4090_6.peg

2. riboflavin synthase, EC 2.5.1.9
   4-(1-D-Ribitylamino)-5-aminouracil + 3,4-dihydroxy-2-butanone 4-phosphate -> 6,7-Dimethyl-8-(1-D-ribityl)lumazine + 2 Water + hydrogenphosphate  (cytosol)
   Genes: 869673.3.2085_8.peg

3. riboflavin synthase, EC 2.5.1.9
   2 6,7-Dimethyl-8-(1-D-ribityl)lumazine -> 4-(1-D-Ribitylamino)-5-aminouracil + Riboflavin  (cytosol)
   Genes: 869673.3.392_10.peg

4. Riboflavin Kinase, EC 2.7.1.26
   ATP + Riboflavin -> ADP + FMN + proton  (cytosol)
   Genes: 869673.3.2548_19_17.peg

5. Acid Phosphatase (FMN), EC 3.1.3.2
   FMN + Water -> hydrogenphosphate + Riboflavin  (cytosol)
   Genes: WP_000114286.1 or WP_000985542.1

6. FMN Adenylyltransferase, EC 2.7.7.2
   ATP + FMN + proton -> Flavin adenine dinucleotide oxidized + Diphosphate  (cytosol)
   Genes: 869673.3.2548_19_17.peg

7. FMN reductase, EC 1.5.1.29
   FMN + proton + Nicotinamide adenine dinucleotide - reduced -> Reduced FMN + Nicotinamide adenine dinucleotide  (cytosol)
   Genes: ECH30_RS0107140 or WP_001028088.1

8. diaminohydroxyphosphoribosylaminopryrimidine deaminase (25drapp), EC 3.5.4.26
   2,5-Diamino-6-(ribosylamino)-4-(3H)-pyrimidinone 5-phosphate + Water + proton -> 5-Amino-6-(5-phosphoribosylamino)uracil + Ammonium  (cytosol)
   Genes: 869673.3.2086_2_5.peg

9. 5-amino-6-(5-phosphoribosylamino)uracil reductase, EC 1.1.1.193
   5-Amino-6-(5-phosphoribosylamino)uracil + proton + Nicotinamide adenine dinucleotide phosphate - reduced -> 5-Amino-6-(5-phosphoribitylamino)uracil + Nicotinamide adenine dinucleotide phosphate  (cytosol)
   Genes: 869673.3.2086_2_5.peg

10. pyrimidine phosphatase, EC 3.1.3.-
   5-Amino-6-(5-phosphoribitylamino)uracil + Water -> 4-(1-D-Ribitylamino)-5-aminouracil + hydrogenphosphate  (cytosol)
   Genes: WP_001302045.1

11. Ferroxidase, EC 1.16.3.1
   4 Fe2+ + 4 proton + O2 -> 4 Fe3+ + 2 Water  (cytosol)
   Genes: ECH30_RS0107810

12. GTP cyclohydrolase II, EC 3.5.4.25
   GTP + 3 Water -> 2,5-Diamino-6-hydroxy-4-(5-phosphoribosylamino)-pyrimidine + Formate + 2 proton + Diphosphate  (cytosol)
   Genes: 869673.3.5633.peg

13. diaminohydroxyphosphoribosylaminopyrimidine deaminase, EC 3.5.4.26
   2,5-Diamino-6-hydroxy-4-(5-phosphoribosylamino)-pyrimidine + Water + proton -> 5-Amino-6-(5-phosphoribosylamino)uracil + Ammonium  (cytosol)
   Genes: (ECH30_RS0110005 and ECH30_RS0110005) or (WP_000012247.1 or ECH30_RS0120565)

14. GTP diphosphokinase, EC 2.7.6.5
   ATP + GTP -> AMP + Guanosine 3-diphosphate 5-triphosphate + proton  (cytosol)
   Genes: ECH30_RS0121145 or ECH30_RS0116545 or WP_000226815.1

15. 5-Nucleotidase (dTMP), EC 3.1.3.35, 3.1.3.5, 3.1.3.89
   Water + NMN -> hydrogenphosphate + N-Ribosylnicotinamide  (cytosol)
   Genes: ECH30_RS0109665 or ECH30_RS0113995

Subsystem: Vitamin B2 metabolism